One subsystem of Leptolyngbya_sp.O-77 (paromita98/RECONSTRUCTION-OF-GENOME-SCALE-METABOLIC-MODEL), a genome-scale metabolic model of an organism or community that the file does not name: 7 reactions and 3 genes.

1. ATP:sulfate adenylyltransferase, EC 2.7.7.4
   ATP + Sulfate <-> PPi + APS  (cytosol)
   Genes: NZ_AP017367_1_2486710_2485592

2. ATP:adenylylsulfate 3'-phosphotransferase, EC 2.7.1.25
   ATP + APS -> H+ + ADP + 3-phosphoadenylylsulfate  (cytosol)
   Genes: NZ_AP017367_1_4085444_4084917

3. adenosine 3',5'-bisphosphate,sulfite:oxidized-thioredoxin oxidoreductase (3'-phosphoadenosine-5'-phosphosulfate -forming), EC 1.8.4.8
   3-phosphoadenylylsulfate + trdrd -> H+ + Adenosine 3-5-bisphosphate + Sulfite + trdox  (cytosol)

4. sulphite reductase, EC 1.8.7.1
   6 H+ + Sulfite + 6 Reducedferredoxin -> 3 H2O + H2S + 6 Oxidizedferredoxin  (cytosol)
   Genes: NZ_AP017367_1_4679309_4680832

5. phosphoadenylyl-sulfate reductase (glutaredoxin), EC 1.8.4.8
   3-phosphoadenylylsulfate + glutaredoxin (reduced) -> H+ + Adenosine 3-5-bisphosphate + Sulfite + glutaredoxin (oxidized)  (cytosol)

6. ATP:selenate adenylyltransferase, EC 2.7.7.4
   ATP + Selenate -> PPi + H+ + Adenylylselenate  (cytosol)
   Genes: NZ_AP017367_1_2486710_2485592

7. ATP:adenylylsulfate 3'-phosphotransferase, EC 2.7.1.25
   ATP + Adenylylselenate -> H+ + ADP + 3'-Phosphoadenylylselenate  (cytosol)
   Genes: NZ_AP017367_1_4085444_4084917

Subsystem: PWY1ZNC-1